A KEGG organism pathway
Organism: Brevundimonas naejangsanensis (Prokaryotes > Bacteria > Alphaproteobacteria > Brevundimonas) (part 2 of 7)
Projected from a reference pathway through KEGG orthologs, so not all of it need apply to this organism.

Reaction sequence 6
8) (R)-3-Hydroxy-3-methyl-2-oxopentanoate => (R)-2,3-Dihydroxy-3-methylpentanoate. (R)-2,3-Dihydroxy-3-methylpentanoate + NADP+ <=> (R)-3-Hydroxy-3-methyl-2-oxopentanoate + NADPH + H+ (R05068, EC 1.1.1.86). Catalysed by ketol-acid reductoisomerase: DA69_11515.
9) (R)-2,3-Dihydroxy-3-methylpentanoate <=> (S)-3-Methyl-2-oxopentanoic acid. (R)-2,3-Dihydroxy-3-methylpentanoate <=> (S)-3-Methyl-2-oxopentanoic acid + H2O (R05070, EC 4.2.1.9). Catalysed by dihydroxy-acid dehydratase: DA69_11510.
10) (S)-3-Methyl-2-oxopentanoic acid <=> L-Isoleucine. L-Isoleucine + 2-Oxoglutarate <=> (S)-3-Methyl-2-oxopentanoic acid + L-Glutamate (R02199, EC 2.6.1.42). Catalysed by branched-chain amino acid aminotransferase: DA69_01790, DA69_11535.

Reaction sequence 7
1) 5-Phospho-alpha-D-ribose 1-diphosphate <=> 1-(5-Phospho-D-ribosyl)-ATP. 1-(5-Phospho-D-ribosyl)-ATP + Diphosphate <=> ATP + 5-Phospho-alpha-D-ribose 1-diphosphate (R01071, EC 2.4.2.17). Catalysed by ATP phosphoribosyltransferase: DA69_10305.
2) 1-(5-Phospho-D-ribosyl)-ATP <=> Phosphoribosyl-AMP. 1-(5-Phospho-D-ribosyl)-ATP + H2O <=> Phosphoribosyl-AMP + Diphosphate (R04035, EC 3.6.1.31). Catalysed by phosphoribosyl-AMP cyclohydrolase / phosphoribosyl-ATP pyrophosphohydrolase: DA69_10335.
3) Phosphoribosyl-AMP <=> 5-(5-Phospho-D-ribosylaminoformimino)-1-(5-phosphoribosyl)-imidazole-4-carboxamide. Phosphoribosyl-AMP + H2O <=> 5-(5-Phospho-D-ribosylaminoformimino)-1-(5-phosphoribosyl)-imidazole-4-carboxamide (R04037, EC 3.5.4.19). Catalysed by phosphoribosyl-AMP cyclohydrolase / phosphoribosyl-ATP pyrophosphohydrolase: DA69_10335.
4) 5-(5-Phospho-D-ribosylaminoformimino)-1-(5-phosphoribosyl)-imidazole-4-carboxamide <=> N-(5'-Phospho-D-1'-ribulosylformimino)-5-amino-1-(5''-phospho-D-ribosyl)-4-imidazolecarboxamide (R04640, EC 5.3.1.16). Catalysed by phosphoribosylformimino-5-aminoimidazole carboxamide ribotide isomerase: DA69_10325.
5) N-(5'-Phospho-D-1'-ribulosylformimino)-5-amino-1-(5''-phospho-D-ribosyl)-4-imidazolecarboxamide <=> D-erythro-1-(Imidazol-4-yl)glycerol 3-phosphate. N-(5'-Phospho-D-1'-ribulosylformimino)-5-amino-1-(5''-phospho-D-ribosyl)-4-imidazolecarboxamide + L-Glutamine <=> D-erythro-1-(Imidazol-4-yl)glycerol 3-phosphate + 1-(5'-Phosphoribosyl)-5-amino-4-imidazolecarboxamide + L-Glutamate (R04558, EC 4.3.2.10). Catalysed by imidazole glycerol-phosphate synthase subunit HisF: DA69_10330; imidazole glycerol-phosphate synthase subunit HisH: DA69_10320.
6) D-erythro-1-(Imidazol-4-yl)glycerol 3-phosphate <=> 3-(Imidazol-4-yl)-2-oxopropyl phosphate. D-erythro-1-(Imidazol-4-yl)glycerol 3-phosphate <=> 3-(Imidazol-4-yl)-2-oxopropyl phosphate + H2O (R03457, EC 4.2.1.19). Catalysed by imidazoleglycerol-phosphate dehydratase / histidinol-phosphatase: DA69_10315.
7) 3-(Imidazol-4-yl)-2-oxopropyl phosphate <=> L-Histidinol phosphate. L-Histidinol phosphate + 2-Oxoglutarate <=> 3-(Imidazol-4-yl)-2-oxopropyl phosphate + L-Glutamate (R03243, EC 2.6.1.9). Catalysed by histidinol-phosphate aminotransferase: DA69_13630.
8) L-Histidinol phosphate <=> L-Histidinol. L-Histidinol phosphate + H2O <=> L-Histidinol + Orthophosphate (R03013, EC 3.1.3.15). Catalysed by imidazoleglycerol-phosphate dehydratase / histidinol-phosphatase: DA69_10315.
9) L-Histidinol <=> L-Histidinal. L-Histidinol + NAD+ <=> L-Histidinal + NADH + H+ (R03012, EC 1.1.1.23). Catalysed by histidinol dehydrogenase: DA69_10310.
10) L-Histidinal <=> L-Histidine. L-Histidinal + H2O + NAD+ <=> L-Histidine + NADH + H+ (R01163, EC 1.1.1.23). Catalysed by histidinol dehydrogenase: DA69_10310.

Reaction sequence 8
1) L-Aspartate <=> 4-Phospho-L-aspartate. ATP + L-Aspartate <=> ADP + 4-Phospho-L-aspartate (R00480, EC 2.7.2.4). Catalysed by aspartate kinase: DA69_11210.
2) 4-Phospho-L-aspartate <=> L-Aspartate 4-semialdehyde. L-Aspartate 4-semialdehyde + Orthophosphate + NADP+ <=> 4-Phospho-L-aspartate + NADPH + H+ (R02291, EC 1.2.1.11). Catalysed by aspartate-semialdehyde dehydrogenase: DA69_11875.
3) L-Aspartate 4-semialdehyde <=> (2S,4S)-4-Hydroxy-2,3,4,5-tetrahydrodipicolinate. L-Aspartate 4-semialdehyde + Pyruvate <=> (2S,4S)-4-Hydroxy-2,3,4,5-tetrahydrodipicolinate + H2O (R10147, EC 4.3.3.7). Catalysed by 4-hydroxy-tetrahydrodipicolinate synthase: DA69_05050.
4) (2S,4S)-4-Hydroxy-2,3,4,5-tetrahydrodipicolinate <=> 2,3,4,5-Tetrahydrodipicolinate. 2,3,4,5-Tetrahydrodipicolinate + NAD+ + H2O <=> (2S,4S)-4-Hydroxy-2,3,4,5-tetrahydrodipicolinate + NADH + H+ (R04198, EC 1.17.1.8). Catalysed by 4-hydroxy-tetrahydrodipicolinate reductase: DA69_12715. Alternatively: 2,3,4,5-Tetrahydrodipicolinate + NADP+ + H2O <=> (2S,4S)-4-Hydroxy-2,3,4,5-tetrahydrodipicolinate + NADPH + H+ (R04199, EC 1.17.1.8). Catalysed by 4-hydroxy-tetrahydrodipicolinate reductase: DA69_12715.
5) 2,3,4,5-Tetrahydrodipicolinate <=> N-Succinyl-2-L-amino-6-oxoheptanedioate. Succinyl-CoA + 2,3,4,5-Tetrahydrodipicolinate + H2O <=> CoA + N-Succinyl-2-L-amino-6-oxoheptanedioate (R04365, EC 2.3.1.117). Catalysed by 2,3,4,5-tetrahydropyridine-2,6-dicarboxylate N-succinyltransferase: DA69_13975.
6) N-Succinyl-2-L-amino-6-oxoheptanedioate <=> N-Succinyl-LL-2,6-diaminoheptanedioate. N-Succinyl-LL-2,6-diaminoheptanedioate + 2-Oxoglutarate <=> N-Succinyl-2-L-amino-6-oxoheptanedioate + L-Glutamate (R04475, EC 2.6.1.17). Catalysed by acetylornithine/N-succinyldiaminopimelate aminotransferase: DA69_13460.
7) N-Succinyl-LL-2,6-diaminoheptanedioate <=> LL-2,6-Diaminoheptanedioate. N-Succinyl-LL-2,6-diaminoheptanedioate + H2O <=> Succinate + LL-2,6-Diaminoheptanedioate (R02734, EC 3.5.1.18). Catalysed by succinyl-diaminopimelate desuccinylase: DA69_08030, DA69_13425.
8) LL-2,6-Diaminoheptanedioate <=> meso-2,6-Diaminoheptanedioate (R02735, EC 5.1.1.7). Catalysed by diaminopimelate epimerase: DA69_11975.
9) meso-2,6-Diaminoheptanedioate <=> L-Lysine. meso-2,6-Diaminoheptanedioate <=> L-Lysine + CO2 (R00451, EC 4.1.1.20). Catalysed by diaminopimelate decarboxylase: DA69_13590.

Reaction sequence 9
1) L-Leucine <=> 4-Methyl-2-oxopentanoate. L-Leucine + 2-Oxoglutarate <=> 4-Methyl-2-oxopentanoate + L-Glutamate (R01090, EC 2.6.1.42). Catalysed by branched-chain amino acid aminotransferase: DA69_01790, DA69_11535.
2) 4-Methyl-2-oxopentanoate + Enzyme N6-(lipoyl)lysine => [Dihydrolipoyllysine-residue (2-methylpropanoyl)transferase] S-(3-methylbutanoyl)dihydrolipoyllysine. 4-Methyl-2-oxopentanoate + Thiamin diphosphate <=> 3-Methyl-1-hydroxybutyl-ThPP + CO2 (R07601, EC 1.2.4.4). Catalysed by 2-oxoisovalerate dehydrogenase E1 component subunit alpha: DA69_13665; 2-oxoisovalerate dehydrogenase E1 component subunit beta: DA69_13670. Then: 3-Methyl-1-hydroxybutyl-ThPP + Enzyme N6-(lipoyl)lysine <=> [Dihydrolipoyllysine-residue (2-methylpropanoyl)transferase] S-(3-methylbutanoyl)dihydrolipoyllysine + Thiamin diphosphate (R07602, EC 1.2.4.4). Catalysed by 2-oxoisovalerate dehydrogenase E1 component subunit alpha: DA69_13665; 2-oxoisovalerate dehydrogenase E1 component subunit beta: DA69_13670.
3) [Dihydrolipoyllysine-residue (2-methylpropanoyl)transferase] S-(3-methylbutanoyl)dihydrolipoyllysine <=> 3-Methylbutanoyl-CoA + Enzyme N6-(dihydrolipoyl)lysine. 3-Methylbutanoyl-CoA + Enzyme N6-(dihydrolipoyl)lysine <=> CoA + [Dihydrolipoyllysine-residue (2-methylpropanoyl)transferase] S-(3-methylbutanoyl)dihydrolipoyllysine (R04097, EC 2.3.1.168). Catalysed by 2-oxoisovalerate dehydrogenase E2 component (dihydrolipoyl transacylase): DA69_13675.
4) Enzyme N6-(dihydrolipoyl)lysine <=> Enzyme N6-(lipoyl)lysine. Reaction R07618 (DA69_05775, DA69_11100, DA69_13680), as in step 6 of reaction sequence 3.
5) From the product of step 3: 3-Methylbutanoyl-CoA <=> 3-Methylcrotonyl-CoA. 3-Methylbutanoyl-CoA + FAD <=> 3-Methylcrotonyl-CoA + FADH2 (R04095, EC 1.3.8.4, 1.3.8.7). Catalysed by acyl-CoA dehydrogenase: DA69_03710; isovaleryl-CoA dehydrogenase: DA69_07940.
6) 3-Methylcrotonyl-CoA <=> 3-Methylglutaconyl-CoA. ATP + 3-Methylcrotonyl-CoA + HCO3- <=> ADP + Orthophosphate + 3-Methylglutaconyl-CoA (R04138, EC 6.4.1.4). Catalysed by 3-methylcrotonyl-CoA carboxylase alpha subunit: DA69_07790; 3-methylcrotonyl-CoA carboxylase beta subunit: DA69_07805.
7) 3-Methylglutaconyl-CoA <=> (S)-3-Hydroxy-3-methylglutaryl-CoA. (S)-3-Hydroxy-3-methylglutaryl-CoA <=> 3-Methylglutaconyl-CoA + H2O (R02085, EC 4.2.1.18). Catalysed by methylglutaconyl-CoA hydratase: DA69_07795.
8) (S)-3-Hydroxy-3-methylglutaryl-CoA <=> Acetoacetate. (S)-3-Hydroxy-3-methylglutaryl-CoA <=> Acetyl-CoA + Acetoacetate (R01360, EC 4.1.3.4). Catalysed by hydroxymethylglutaryl-CoA lyase: DA69_13935.

Reaction sequence 10
1) Oxaloacetate <=> Phosphoenolpyruvate. GTP + Oxaloacetate <=> GDP + Phosphoenolpyruvate + CO2 (R00431, EC 4.1.1.32). Catalysed by phosphoenolpyruvate carboxykinase (GTP): DA69_02550. Alternatively: ITP + Oxaloacetate <=> IDP + Phosphoenolpyruvate + CO2 (R00726, EC 4.1.1.32). Catalysed by phosphoenolpyruvate carboxykinase (GTP): DA69_02550.
2) Phosphoenolpyruvate <=> 2-Phospho-D-glycerate. 2-Phospho-D-glycerate <=> Phosphoenolpyruvate + H2O (R00658, EC 4.2.1.11). Catalysed by enolase 1/2/3: DA69_05810.
3) 2-Phospho-D-glycerate <=> 3-Phospho-D-glycerate (R01518, EC 5.4.2.11). Catalysed by 2,3-bisphosphoglycerate-dependent phosphoglycerate mutase: gpmA (DA69_13095).
4) 3-Phospho-D-glycerate <=> 3-Phospho-D-glyceroyl phosphate. ATP + 3-Phospho-D-glycerate <=> ADP + 3-Phospho-D-glyceroyl phosphate (R01512, EC 2.7.2.3). Catalysed by phosphoglycerate kinase: pgk (DA69_01115).
5) 3-Phospho-D-glyceroyl phosphate <=> D-Glyceraldehyde 3-phosphate. D-Glyceraldehyde 3-phosphate + Orthophosphate + NAD+ <=> 3-Phospho-D-glyceroyl phosphate + NADH + H+ (R01061, EC 1.2.1.12). Catalysed by glyceraldehyde 3-phosphate dehydrogenase (phosphorylating): DA69_01125.
6) D-Glyceraldehyde 3-phosphate <=> Glycerone phosphate (R01015, EC 5.3.1.1). Catalysed by triosephosphate isomerase (TIM): DA69_04005.
7) Glycerone phosphate + D-Glyceraldehyde 3-phosphate <=> D-Fructose 1,6-bisphosphate. D-Fructose 1,6-bisphosphate <=> Glycerone phosphate + D-Glyceraldehyde 3-phosphate (R01068, EC 4.1.2.13). Catalysed by fructose-bisphosphate aldolase, class II: DA69_01105.
8) D-Fructose 1,6-bisphosphate <=> D-Fructose 6-phosphate. D-Fructose 1,6-bisphosphate + H2O <=> D-Fructose 6-phosphate + Orthophosphate (R00762, EC 3.1.3.11). Catalysed by fructose-1,6-bisphosphatase I: DA69_08905.

Reaction sequence 11
1) D-Glyceraldehyde 3-phosphate + Pyruvate <=> 1-Deoxy-D-xylulose 5-phosphate. Pyruvate + D-Glyceraldehyde 3-phosphate <=> 1-Deoxy-D-xylulose 5-phosphate + CO2 (R05636, EC 2.2.1.7). Catalysed by 1-deoxy-D-xylulose-5-phosphate synthase: DA69_01935.
2) 1-Deoxy-D-xylulose 5-phosphate <=> 2-C-Methyl-D-erythritol 4-phosphate. 2-C-Methyl-D-erythritol 4-phosphate + NADP+ <=> 1-Deoxy-D-xylulose 5-phosphate + NADPH + H+ (R05688, EC 1.1.1.267). Catalysed by 1-deoxy-D-xylulose-5-phosphate reductoisomerase: DA69_03930.
3) 2-C-Methyl-D-erythritol 4-phosphate <=> 4-(Cytidine 5'-diphospho)-2-C-methyl-D-erythritol. 2-C-Methyl-D-erythritol 4-phosphate + CTP <=> 4-(Cytidine 5'-diphospho)-2-C-methyl-D-erythritol + Diphosphate (R05633, EC 2.7.7.60). Catalysed by 2-C-methyl-D-erythritol 4-phosphate cytidylyltransferase / 2-C-methyl-D-erythritol 2,4-cyclodiphosphate synthase: DA69_05910.
4) 4-(Cytidine 5'-diphospho)-2-C-methyl-D-erythritol <=> 2-Phospho-4-(cytidine 5'-diphospho)-2-C-methyl-D-erythritol. 4-(Cytidine 5'-diphospho)-2-C-methyl-D-erythritol + ATP <=> 2-Phospho-4-(cytidine 5'-diphospho)-2-C-methyl-D-erythritol + ADP (R05634, EC 2.7.1.148). Catalysed by 4-diphosphocytidyl-2-C-methyl-D-erythritol kinase: DA69_01285.
5) 2-Phospho-4-(cytidine 5'-diphospho)-2-C-methyl-D-erythritol <=> 2-C-Methyl-D-erythritol 2,4-cyclodiphosphate. 2-Phospho-4-(cytidine 5'-diphospho)-2-C-methyl-D-erythritol <=> 2-C-Methyl-D-erythritol 2,4-cyclodiphosphate + CMP (R05637, EC 4.6.1.12). Catalysed by 2-C-methyl-D-erythritol 4-phosphate cytidylyltransferase / 2-C-methyl-D-erythritol 2,4-cyclodiphosphate synthase: DA69_05910.
6) 2-C-Methyl-D-erythritol 2,4-cyclodiphosphate <=> 1-Hydroxy-2-methyl-2-butenyl 4-diphosphate. 2-C-Methyl-D-erythritol 2,4-cyclodiphosphate + 2 Reduced ferredoxin <=> 1-Hydroxy-2-methyl-2-butenyl 4-diphosphate + H2O + 2 Oxidized ferredoxin (R08689, EC 1.17.7.1). Catalysed by (E)-4-hydroxy-3-methylbut-2-enyl-diphosphate synthase: DA69_11195. Alternatively: 1-Hydroxy-2-methyl-2-butenyl 4-diphosphate + H2O + Oxidized flavodoxin <=> 2-C-Methyl-D-erythritol 2,4-cyclodiphosphate + Reduced flavodoxin (R10859, EC 1.17.7.3). Catalysed by (E)-4-hydroxy-3-methylbut-2-enyl-diphosphate synthase: DA69_11195.
7) 1-Hydroxy-2-methyl-2-butenyl 4-diphosphate <=> Isopentenyl diphosphate. 1-Hydroxy-2-methyl-2-butenyl 4-diphosphate + 2 Reduced ferredoxin + 2 H+ <=> Isopentenyl diphosphate + 2 Oxidized ferredoxin + H2O (R05884, EC 1.17.7.4). Catalysed by 4-hydroxy-3-methylbut-2-en-1-yl diphosphate reductase: DA69_08875.
8) Isopentenyl diphosphate <=> Dimethylallyl diphosphate (R01123, EC 5.3.3.2). Catalysed by isopentenyl-diphosphate Delta-isomerase: DA69_06280.

Reaction sequence 12
1) ADP <=> dADP. dADP + Thioredoxin disulfide + H2O <=> Thioredoxin + ADP (R02017, EC 1.17.4.1). Catalysed by ribonucleoside-diphosphate reductase alpha chain: DA69_06625, DA69_13715; ribonucleoside-diphosphate reductase beta chain: DA69_13730.
2) dADP <=> dATP. ATP + dADP <=> ADP + dATP (R01137, EC 2.7.4.6). Catalysed by nucleoside-diphosphate kinase: DA69_06690.
3) New starting compound: GDP <=> dGDP. dGDP + Thioredoxin disulfide + H2O <=> GDP + Thioredoxin (R02019, EC 1.17.4.1). Catalysed by ribonucleoside-diphosphate reductase alpha chain: DA69_06625, DA69_13715; ribonucleoside-diphosphate reductase beta chain: DA69_13730.
4) dGDP <=> dGTP. ATP + dGDP <=> ADP + dGTP (R01857, EC 2.7.4.6). Catalysed by nucleoside-diphosphate kinase: DA69_06690.
5) New starting compound: CDP <=> dCDP. dCDP + Thioredoxin disulfide + H2O <=> Thioredoxin + CDP (R02024, EC 1.17.4.1). Catalysed by ribonucleoside-diphosphate reductase alpha chain: DA69_06625, DA69_13715; ribonucleoside-diphosphate reductase beta chain: DA69_13730.
6) dCDP <=> dCTP. ATP + dCDP <=> ADP + dCTP (R02326, EC 2.7.4.6). Catalysed by nucleoside-diphosphate kinase: DA69_06690.
7) New starting compound: UDP <=> dUDP. dUDP + Thioredoxin disulfide + H2O <=> Thioredoxin + UDP (R02018, EC 1.17.4.1). Catalysed by ribonucleoside-diphosphate reductase alpha chain: DA69_06625, DA69_13715; ribonucleoside-diphosphate reductase beta chain: DA69_13730.
8) dUDP <=> dUTP. ATP + dUDP <=> ADP + dUTP (R02331, EC 2.7.4.6). Catalysed by nucleoside-diphosphate kinase: DA69_06690.

Reaction sequence 13
1) GTP <=> Formamidopyrimidine nucleoside triphosphate. Reaction R00428 (DA69_08690, DA69_09415), as in step 1 of reaction sequence 4.
2) Formamidopyrimidine nucleoside triphosphate <=> 2,5-Diaminopyrimidine nucleoside triphosphate. Reaction R05046 (DA69_08690, DA69_09415), as in step 2 of reaction sequence 4.
3) 2,5-Diaminopyrimidine nucleoside triphosphate <=> 2,5-Diamino-6-(5'-triphosphoryl-3',4'-trihydroxy-2'-oxopentyl)-amino-4-oxopyrimidine. Reaction R05048 (DA69_08690, DA69_09415), as in step 3 of reaction sequence 4.
4) 2,5-Diamino-6-(5'-triphosphoryl-3',4'-trihydroxy-2'-oxopentyl)-amino-4-oxopyrimidine <=> 7,8-Dihydroneopterin 3'-triphosphate. Reaction R04639 (DA69_08690, DA69_09415), as in step 4 of reaction sequence 4.
5) 7,8-Dihydroneopterin 3'-triphosphate <=> 6-Carboxy-5,6,7,8-tetrahydropterin. 7,8-Dihydroneopterin 3'-triphosphate + H2O <=> 6-Carboxy-5,6,7,8-tetrahydropterin + Acetaldehyde + Triphosphate (R09959, EC 4.1.2.50). Catalysed by 6-pyruvoyltetrahydropterin/6-carboxytetrahydropterin synthase: DA69_10125.
6) 6-Carboxy-5,6,7,8-tetrahydropterin <=> 7-Carboxy-7-carbaguanine. 6-Carboxy-5,6,7,8-tetrahydropterin <=> 7-Carboxy-7-carbaguanine + Ammonia (R10002, EC 4.3.99.3). Catalysed by 7-carboxy-7-deazaguanine synthase: DA69_06095.
7) 7-Carboxy-7-carbaguanine <=> 7-Cyano-7-carbaguanine. 2 ATP + Ammonia + 7-Carboxy-7-carbaguanine <=> 2 AMP + 2 Diphosphate + 7-Cyano-7-carbaguanine (R09978, EC 6.3.4.20). Catalysed by 7-cyano-7-deazaguanine synthase: DA69_06100.
8) 7-Cyano-7-carbaguanine <=> 7-Aminomethyl-7-carbaguanine. 7-Aminomethyl-7-carbaguanine + 2 NADP+ <=> 7-Cyano-7-carbaguanine + 2 NADPH + 2 H+ (R07605, EC 1.7.1.13). Catalysed by 7-cyano-7-deazaguanine reductase: DA69_02750.

Reaction sequence 14
1) D-Fructose 6-phosphate <=> D-Glucosamine 6-phosphate. L-Glutamine + D-Fructose 6-phosphate <=> L-Glutamate + D-Glucosamine 6-phosphate (R00768, EC 2.6.1.16). Catalysed by glutamine---fructose-6-phosphate transaminase (isomerizing): DA69_13070.
2) D-Glucosamine 6-phosphate <=> alpha-D-Glucosamine 1-phosphate. alpha-D-Glucosamine 1-phosphate <=> D-Glucosamine 6-phosphate (R02060, EC 5.4.2.10). Catalysed by phosphoglucosamine mutase: DA69_13075.
3) alpha-D-Glucosamine 1-phosphate <=> N-Acetyl-alpha-D-glucosamine 1-phosphate. Acetyl-CoA + alpha-D-Glucosamine 1-phosphate <=> CoA + N-Acetyl-alpha-D-glucosamine 1-phosphate (R05332, EC 2.3.1.157). Catalysed by bifunctional UDP-N-acetylglucosamine pyrophosphorylase / glucosamine-1-phosphate N-acetyltransferase: DA69_05435.
4) N-Acetyl-alpha-D-glucosamine 1-phosphate <=> UDP-N-acetyl-alpha-D-glucosamine. UTP + N-Acetyl-alpha-D-glucosamine 1-phosphate <=> Diphosphate + UDP-N-acetyl-alpha-D-glucosamine (R00416, EC 2.7.7.23). Catalysed by bifunctional UDP-N-acetylglucosamine pyrophosphorylase / glucosamine-1-phosphate N-acetyltransferase: DA69_05435.
5) UDP-N-acetyl-alpha-D-glucosamine <=> UDP-N-acetyl-3-(1-carboxyvinyl)-D-glucosamine. Phosphoenolpyruvate + UDP-N-acetyl-alpha-D-glucosamine <=> UDP-N-acetyl-3-(1-carboxyvinyl)-D-glucosamine + Orthophosphate (R00660, EC 2.5.1.7). Catalysed by UDP-N-acetylglucosamine 1-carboxyvinyltransferase: DA69_07870.
6) UDP-N-acetyl-3-(1-carboxyvinyl)-D-glucosamine <=> UDP-N-acetylmuramate. UDP-N-acetylmuramate + NAD+ <=> UDP-N-acetyl-3-(1-carboxyvinyl)-D-glucosamine + NADH + H+ (R03191, EC 1.3.1.98). Catalysed by UDP-N-acetylmuramate dehydrogenase: DA69_01705. Alternatively: UDP-N-acetylmuramate + NADP+ <=> UDP-N-acetyl-3-(1-carboxyvinyl)-D-glucosamine + NADPH + H+ (R03192, EC 1.3.1.98). Catalysed by UDP-N-acetylmuramate dehydrogenase: DA69_01705.

Reaction sequence 15
1) Chorismate <=> Anthranilate. Chorismate + Ammonia <=> Anthranilate + Pyruvate + H2O (R00985, EC 4.1.3.27). Catalysed by anthranilate synthase component I: DA69_03995; anthranilate synthase component II: DA69_03985. Alternatively: Chorismate + L-Glutamine <=> Anthranilate + Pyruvate + L-Glutamate (R00986, EC 4.1.3.27). Catalysed by anthranilate synthase component I: DA69_03995; anthranilate synthase component II: DA69_03985.
2) Anthranilate <=> N-(5-Phospho-D-ribosyl)anthranilate. N-(5-Phospho-D-ribosyl)anthranilate + Diphosphate <=> Anthranilate + 5-Phospho-alpha-D-ribose 1-diphosphate (R01073, EC 2.4.2.18). Catalysed by anthranilate phosphoribosyltransferase: DA69_03980.
3) N-(5-Phospho-D-ribosyl)anthranilate <=> 1-(2-Carboxyphenylamino)-1-deoxy-D-ribulose 5-phosphate (R03509, EC 5.3.1.24). Catalysed by phosphoribosylanthranilate isomerase: DA69_13245.
4) 1-(2-Carboxyphenylamino)-1-deoxy-D-ribulose 5-phosphate <=> Indoleglycerol phosphate. 1-(2-Carboxyphenylamino)-1-deoxy-D-ribulose 5-phosphate <=> Indoleglycerol phosphate + CO2 + H2O (R03508, EC 4.1.1.48). Catalysed by indole-3-glycerol phosphate synthase: DA69_03975.
5) Indoleglycerol phosphate <=> L-Tryptophan. L-Serine + Indoleglycerol phosphate <=> L-Tryptophan + D-Glyceraldehyde 3-phosphate + H2O (R02722, EC 4.2.1.20). Catalysed by tryptophan synthase alpha chain: DA69_13260; tryptophan synthase beta chain: DA69_13250.

Reaction sequence 16
1) Acetyl-CoA + Oxaloacetate <=> Citrate. Reaction R00351 (DA69_03720), as in step 1 of reaction sequence 3.
2) Citrate <=> cis-Aconitate. Reaction R01325 (DA69_12055), as in step 2 of reaction sequence 3.
3) cis-Aconitate <=> Isocitrate. Reaction R01900 (DA69_12055), as in step 2 of reaction sequence 3.
4) Isocitrate <=> Glyoxylate. Isocitrate <=> Succinate + Glyoxylate (R00479, EC 4.1.3.1). Catalysed by isocitrate/methylisocitrate lyase: DA69_08545.
5) Acetyl-CoA + Glyoxylate <=> (S)-Malate. (S)-Malate + CoA <=> Acetyl-CoA + H2O + Glyoxylate (R00472, EC 2.3.3.9). Catalysed by malate synthase: DA69_08210.
6) (S)-Malate <=> Oxaloacetate. Reaction R00342 (DA69_11885), as in step 10 of reaction sequence 3.

Reaction sequence 17
1) L-Aspartate <=> 4-Phospho-L-aspartate. Reaction R00480 (DA69_11210), as in step 1 of reaction sequence 8.
2) 4-Phospho-L-aspartate <=> L-Aspartate 4-semialdehyde. Reaction R02291 (DA69_11875), as in step 2 of reaction sequence 8.
3) L-Aspartate 4-semialdehyde <=> L-Homoserine. L-Homoserine + NAD+ <=> L-Aspartate 4-semialdehyde + NADH + H+ (R01773, EC 1.1.1.3). Catalysed by homoserine dehydrogenase: DA69_09035. Alternatively: L-Homoserine + NADP+ <=> L-Aspartate 4-semialdehyde + NADPH + H+ (R01775, EC 1.1.1.3). Catalysed by homoserine dehydrogenase: DA69_09035.
4) L-Homoserine <=> O-Phospho-L-homoserine. ATP + L-Homoserine <=> ADP + O-Phospho-L-homoserine (R01771, EC 2.7.1.39). Catalysed by homoserine kinase type II: DA69_09030.
5) O-Phospho-L-homoserine <=> L-Threonine. O-Phospho-L-homoserine + H2O <=> L-Threonine + Orthophosphate (R01466, EC 4.2.3.1). Catalysed by threonine synthase: DA69_09020.

Reaction sequence 18
1) UDP <=> dUDP. Reaction R02018 (DA69_06625, DA69_13715, DA69_13730), as in step 7 of reaction sequence 12.
2) dUDP <=> dUTP. Reaction R02331 (DA69_06690), as in step 8 of reaction sequence 12.
3) dUTP <=> dUMP. dUTP + H2O <=> dUMP + Diphosphate (R02100, EC 3.6.1.23). Catalysed by dUTP diphosphatase: DA69_12725.
4) dUMP <=> dTMP. dUMP + 5,10-Methylenetetrahydrofolate <=> Dihydrofolate + dTMP (R02101, EC 2.1.1.45). Catalysed by thymidylate synthase: DA69_03300.
5) dTMP <=> dTDP. ATP + dTMP <=> ADP + dTDP (R02094, EC 2.7.4.9). Catalysed by dTMP kinase: DA69_04655.
6) dTDP <=> dTTP. ATP + dTDP <=> ADP + dTTP (R02093, EC 2.7.4.6). Catalysed by nucleoside-diphosphate kinase: DA69_06690.

Reaction sequence 19
1) L-Glutamate <=> N-Acetyl-L-glutamate. Acetyl-CoA + L-Glutamate <=> CoA + N-Acetyl-L-glutamate (R00259, EC 2.3.1.1). Catalysed by glutamate N-acetyltransferase / amino-acid N-acetyltransferase: DA69_11260.
2) N-Acetyl-L-glutamate <=> N-Acetyl-L-glutamate 5-phosphate. ATP + N-Acetyl-L-glutamate <=> ADP + N-Acetyl-L-glutamate 5-phosphate (R02649, EC 2.7.2.8). Catalysed by acetylglutamate kinase: DA69_13985.
3) N-Acetyl-L-glutamate 5-phosphate <=> N-Acetyl-L-glutamate 5-semialdehyde. N-Acetyl-L-glutamate 5-semialdehyde + Orthophosphate + NADP+ <=> N-Acetyl-L-glutamate 5-phosphate + NADPH + H+ (R03443, EC 1.2.1.38). Catalysed by N-acetyl-gamma-glutamyl-phosphate reductase: DA69_03545.
4) N-Acetyl-L-glutamate 5-semialdehyde <=> N-Acetylornithine. N-Acetylornithine + 2-Oxoglutarate <=> N-Acetyl-L-glutamate 5-semialdehyde + L-Glutamate (R02283, EC 2.6.1.11). Catalysed by acetylornithine/N-succinyldiaminopimelate aminotransferase: DA69_13460.
5) N-Acetylornithine <=> L-Ornithine. N-Acetylornithine + L-Glutamate <=> L-Ornithine + N-Acetyl-L-glutamate (R02282, EC 2.3.1.35). Catalysed by glutamate N-acetyltransferase / amino-acid N-acetyltransferase: DA69_11260.

Reaction sequence 20
1) IMP <=> Xanthosine 5'-phosphate. IMP + NAD+ + H2O <=> Xanthosine 5'-phosphate + NADH + H+ (R01130, EC 1.1.1.205). Catalysed by IMP dehydrogenase: DA69_02845.
2) Xanthosine 5'-phosphate <=> GMP. ATP + Xanthosine 5'-phosphate + Ammonia <=> AMP + Diphosphate + GMP (R01230, EC 6.3.5.2). Catalysed by GMP synthase (glutamine-hydrolysing): DA69_02865. Alternatively: ATP + Xanthosine 5'-phosphate + L-Glutamine + H2O <=> AMP + Diphosphate + GMP + L-Glutamate (R01231, EC 6.3.5.2). Catalysed by GMP synthase (glutamine-hydrolysing): DA69_02865.
3) GMP <=> GDP. ATP + GMP <=> ADP + GDP (R00332, EC 2.7.4.8). Catalysed by guanylate kinase: DA69_06775.
4) GDP <=> GTP. ATP + GDP <=> ADP + GTP (R00330, EC 2.7.4.6). Catalysed by nucleoside-diphosphate kinase: DA69_06690.

Reaction sequence 21
1) UMP <=> UDP. ATP + UMP <=> ADP + UDP (R00158, EC 2.7.4.22). Catalysed by uridylate kinase: DA69_03910.
2) UDP <=> UTP. ATP + UDP <=> ADP + UTP (R00156, EC 2.7.4.6). Catalysed by nucleoside-diphosphate kinase: DA69_06690.
3) UTP <=> CTP. ATP + UTP + Ammonia <=> ADP + Orthophosphate + CTP (R00571, EC 6.3.4.2). Catalysed by CTP synthase: DA69_04015. Alternatively: ATP + UTP + L-Glutamine + H2O <=> ADP + Orthophosphate + CTP + L-Glutamate (R00573, EC 6.3.4.2). Catalysed by CTP synthase: DA69_04015.
4) CTP <=> CDP. ATP + CDP <=> ADP + CTP (R00570, EC 2.7.4.6). Catalysed by nucleoside-diphosphate kinase: DA69_06690.

Reaction sequence 22
1) L-Aspartate <=> Iminoaspartate. L-Aspartate + Oxygen <=> Iminoaspartate + Hydrogen peroxide (R00481, EC 1.4.3.16). Catalysed by L-aspartate oxidase: DA69_10080.
2) Iminoaspartate <=> Quinolinate. Quinolinate + 2 H2O + Orthophosphate <=> Iminoaspartate + Glycerone phosphate (R04292, EC 2.5.1.72). Catalysed by quinolinate synthase: DA69_10090.
3) Quinolinate <=> Nicotinate D-ribonucleotide. Nicotinate D-ribonucleotide + Diphosphate + CO2 <=> Quinolinate + 5-Phospho-alpha-D-ribose 1-diphosphate (R03348, EC 2.4.2.19). Catalysed by nicotinate-nucleotide pyrophosphorylase (carboxylating): DA69_10075.
4) Nicotinate D-ribonucleotide <=> Deamino-NAD+. ATP + Nicotinate D-ribonucleotide <=> Diphosphate + Deamino-NAD+ (R03005, EC 2.7.7.18). Catalysed by nicotinate-nucleotide adenylyltransferase: DA69_11000.
5) Deamino-NAD+ <=> NAD+. ATP + Deamino-NAD+ + L-Glutamine + H2O <=> AMP + Diphosphate + NAD+ + L-Glutamate (R00257, EC 6.3.5.1). Catalysed by NAD+ synthase (glutamine-hydrolysing): DA69_12520.

Reaction sequence 23
1) D-Fructose 6-phosphate + D-Glyceraldehyde 3-phosphate <=> D-Erythrose 4-phosphate + D-Xylulose 5-phosphate (R01067, EC 2.2.1.1). Catalysed by transketolase: DA69_01145.
2) D-Erythrose 4-phosphate + D-Fructose 6-phosphate <=> Sedoheptulose 7-phosphate + D-Glyceraldehyde 3-phosphate. Sedoheptulose 7-phosphate + D-Glyceraldehyde 3-phosphate <=> D-Erythrose 4-phosphate + D-Fructose 6-phosphate (R08575, EC 2.2.1.2). Catalysed by transaldolase: DA69_11085.
3) Sedoheptulose 7-phosphate + D-Glyceraldehyde 3-phosphate <=> D-Ribose 5-phosphate + D-Xylulose 5-phosphate (R01641, EC 2.2.1.1). Catalysed by transketolase: DA69_01145.
4) D-Xylulose 5-phosphate <=> D-Ribulose 5-phosphate. D-Ribulose 5-phosphate <=> D-Xylulose 5-phosphate (R01529, EC 5.1.3.1). Catalysed by ribulose-phosphate 3-epimerase: DA69_12895.
5) D-Ribulose 5-phosphate <=> D-Ribose 5-phosphate. D-Ribose 5-phosphate <=> D-Ribulose 5-phosphate (R01056, EC 5.3.1.6). Catalysed by ribose 5-phosphate isomerase A: DA69_05440.

Reaction sequence 24
1) Pantothenate <=> D-4'-Phosphopantothenate. ATP + Pantothenate <=> ADP + D-4'-Phosphopantothenate (R03018, EC 2.7.1.33). Catalysed by type III pantothenate kinase: DA69_03850.
2) D-4'-Phosphopantothenate <=> (R)-4'-Phosphopantothenoyl-L-cysteine. CTP + D-4'-Phosphopantothenate + L-Cysteine <=> CMP + Diphosphate + (R)-4'-Phosphopantothenoyl-L-cysteine (R04231, EC 6.3.2.5). Catalysed by phosphopantothenoylcysteine decarboxylase / phosphopantothenate---cysteine ligase: DA69_12730.
3) (R)-4'-Phosphopantothenoyl-L-cysteine <=> Pantetheine 4'-phosphate. (R)-4'-Phosphopantothenoyl-L-cysteine <=> Pantetheine 4'-phosphate + CO2 (R03269, EC 4.1.1.36). Catalysed by phosphopantothenoylcysteine decarboxylase / phosphopantothenate---cysteine ligase: DA69_12730.
4) Pantetheine 4'-phosphate <=> Dephospho-CoA. ATP + Pantetheine 4'-phosphate <=> Diphosphate + Dephospho-CoA (R03035, EC 2.7.7.3). Catalysed by pantetheine-phosphate adenylyltransferase: DA69_06975.
5) Dephospho-CoA <=> CoA. ATP + Dephospho-CoA <=> ADP + CoA (R00130, EC 2.7.1.24). Catalysed by dephospho-CoA kinase: DA69_12320.

Reaction sequence 25
1) L-Methionine <=> S-Adenosyl-L-methionine. Orthophosphate + Diphosphate + S-Adenosyl-L-methionine <=> ATP + L-Methionine + H2O (R00177, EC 2.5.1.6). Catalysed by S-adenosylmethionine synthetase: DA69_12380.
2) S-Adenosyl-L-methionine <=> S-Adenosyl-L-homocysteine. S-Adenosyl-L-methionine + DNA cytosine <=> S-Adenosyl-L-homocysteine + 5-Methylcytosine in DNA (R04858, EC 2.1.1.37). Catalysed by DNA (cytosine-5)-methyltransferase 1: DA69_01365, DA69_04345, DA69_04350, DA69_10725.

Name of this pathway: Metabolic pathways - Brevundimonas naejangsanensis
KEGG pathway bne01100
